Metabolic pathways - Mycobacterium canettii CIPT 140070017 (part 3 of 8)
KEGG pathway mcz01100
Organism: Mycobacterium canettii CIPT 140070017 (Prokaryotes > Bacteria > Actinomycetota > Mycobacterium)
The steps and any description are KEGG's general ones. This genome's genes are matched to them by orthology.

Methylcitrate cycle (module M00982, complete in this genome):
Step 6: Succinate <=> Fumarate. Reaction R02164 (BN45_10272, sdhA, BN45_10271, sdhB, sdhC, sdhD, frdA, frdB, frdC, frdD), as in step 8 of module M00009.
Step 7: Fumarate <=> (S)-Malate. Reaction R01082 (fum), as in step 9 of module M00009.
Step 8: (S)-Malate <=> Oxaloacetate. Reaction R00342 (mdh), as in step 10 of module M00009. Alternatively: Reaction R00361 (mqo), as in step 10 of module M00009.

Pyrimidine deoxyribonucleotide biosynthesis, UDP => dTTP (module M00938, complete in this genome):
Step 1: UDP <=> dUDP. Reaction R02018 (nrdZ, nrdE, nrdB, nrdF), as in step 7 of module M00053.
Step 2: dUDP <=> dUTP. Reaction R02331 (ndkA), as in step 8 of module M00053.
Step 3: dUTP <=> dUMP. dUTP + H2O <=> dUMP + Diphosphate (R02100, EC 3.6.1.23). Catalysed by dUTP diphosphatase: dut (BN45_51076).
Step 4: dUMP <=> dTMP. dUMP + 5,10-Methylenetetrahydrofolate <=> Dihydrofolate + dTMP (R02101, EC 2.1.1.45). Catalysed by thymidylate synthase: thyA (BN45_51148). Alternatively: 5,10-Methylenetetrahydrofolate + dUMP + NADPH + H+ <=> Tetrahydrofolate + dTMP + NADP+ (R06613, EC 2.1.1.148). Catalysed by thymidylate synthase (FAD): thyX (BN45_51138).
Step 5: dTMP <=> dTDP. ATP + dTMP <=> ADP + dTDP (R02094, EC 2.7.4.9). Catalysed by dTMP kinase: tmk (BN45_60276).
Step 6: dTDP <=> dTTP. ATP + dTDP <=> ADP + dTTP (R02093, EC 2.7.4.6). Catalysed by nucleoside-diphosphate kinase: ndkA.

UDP-MurNAc biosynthesis, Fru-6P => UDP-MurNAc (module M00995, complete in this genome):
Step 1: D-Fructose 6-phosphate <=> D-Glucosamine 6-phosphate. L-Glutamine + D-Fructose 6-phosphate <=> L-Glutamate + D-Glucosamine 6-phosphate (R00768, EC 2.6.1.16). Catalysed by glutamine---fructose-6-phosphate transaminase (isomerizing): glmS (BN45_70093).
Step 2: D-Glucosamine 6-phosphate <=> alpha-D-Glucosamine 1-phosphate. alpha-D-Glucosamine 1-phosphate <=> D-Glucosamine 6-phosphate (R02060, EC 5.4.2.10). Catalysed by phosphoglucosamine mutase: mrsA (BN45_70098).
Step 3: alpha-D-Glucosamine 1-phosphate <=> N-Acetyl-alpha-D-glucosamine 1-phosphate. Acetyl-CoA + alpha-D-Glucosamine 1-phosphate <=> CoA + N-Acetyl-alpha-D-glucosamine 1-phosphate (R05332, EC 2.3.1.157). Catalysed by bifunctional UDP-N-acetylglucosamine pyrophosphorylase / glucosamine-1-phosphate N-acetyltransferase: glmU (BN45_30051).
Step 4: N-Acetyl-alpha-D-glucosamine 1-phosphate <=> UDP-N-acetyl-alpha-D-glucosamine. UTP + N-Acetyl-alpha-D-glucosamine 1-phosphate <=> Diphosphate + UDP-N-acetyl-alpha-D-glucosamine (R00416, EC 2.7.7.23). Catalysed by bifunctional UDP-N-acetylglucosamine pyrophosphorylase / glucosamine-1-phosphate N-acetyltransferase: glmU.
Step 5: UDP-N-acetyl-alpha-D-glucosamine <=> UDP-N-acetyl-3-(1-carboxyvinyl)-D-glucosamine. Phosphoenolpyruvate + UDP-N-acetyl-alpha-D-glucosamine <=> UDP-N-acetyl-3-(1-carboxyvinyl)-D-glucosamine + Orthophosphate (R00660, EC 2.5.1.7). Catalysed by UDP-N-acetylglucosamine 1-carboxyvinyltransferase: murA (BN45_30387).
Step 6: UDP-N-acetyl-3-(1-carboxyvinyl)-D-glucosamine <=> UDP-N-acetylmuramate. UDP-N-acetylmuramate + NAD+ <=> UDP-N-acetyl-3-(1-carboxyvinyl)-D-glucosamine + NADH + H+ (R03191, EC 1.3.1.98). Catalysed by UDP-N-acetylmuramate dehydrogenase: murB (BN45_10532). Alternatively: UDP-N-acetylmuramate + NADP+ <=> UDP-N-acetyl-3-(1-carboxyvinyl)-D-glucosamine + NADPH + H+ (R03192, EC 1.3.1.98). Catalysed by UDP-N-acetylmuramate dehydrogenase: murB.

Glyoxylate cycle (module M00012, complete in this genome):
Step 1: Acetyl-CoA + Oxaloacetate <=> Citrate. Reaction R00351 (citA, gltA), as in step 1 of module M00009.
Step 2: Citrate <=> cis-Aconitate. Reaction R01325 (acnA), as in step 2 of module M00009.
Step 3: cis-Aconitate <=> Isocitrate. Reaction R01900 (acnA), as in step 2 of module M00009.
Step 4: Isocitrate <=> Glyoxylate. Isocitrate <=> Succinate + Glyoxylate (R00479, EC 4.1.3.1). Catalysed by isocitrate/methylisocitrate lyase: icl, aceA.
Step 5: Acetyl-CoA + Glyoxylate <=> (S)-Malate. (S)-Malate + CoA <=> Acetyl-CoA + H2O + Glyoxylate (R00472, EC 2.3.3.9). Catalysed by malate synthase: glcB (BN45_50100).
Step 6: (S)-Malate <=> Oxaloacetate. Reaction R00342 (mdh), as in step 10 of module M00009.

Ornithine-ammonia cycle (module M00978, complete in this genome):
Step 1: Ammonia <=> L-Glutamine. ATP + L-Glutamate + Ammonia <=> ADP + Orthophosphate + L-Glutamine (R00253, EC 6.3.1.2). Catalysed by glutamine synthetase: glnA (BN45_50144), glnA (BN45_50548), glnA (BN45_50550), glnA (BN45_51258).
Step 2: L-Glutamine <=> Carbamoyl phosphate. 2 ATP + L-Glutamine + HCO3- + H2O <=> 2 ADP + Orthophosphate + L-Glutamate + Carbamoyl phosphate (R00575, EC 6.3.5.5). Catalysed by carbamoyl-phosphate synthase large subunit: carB (BN45_30474); carbamoyl-phosphate synthase small subunit: carA (BN45_30473).
Step 3: Carbamoyl phosphate <=> L-Citrulline. Carbamoyl phosphate + L-Ornithine <=> Orthophosphate + L-Citrulline (R01398, EC 2.1.3.3). Catalysed by ornithine carbamoyltransferase: argF (BN45_40129).
Step 4: L-Citrulline <=> N-(L-Arginino)succinate. ATP + L-Citrulline + L-Aspartate <=> AMP + Diphosphate + N-(L-Arginino)succinate (R01954, EC 6.3.4.5). Catalysed by argininosuccinate synthase: argG (BN45_40131).
Step 5: N-(L-Arginino)succinate <=> L-Arginine. N-(L-Arginino)succinate <=> Fumarate + L-Arginine (R01086, EC 4.3.2.1). Catalysed by argininosuccinate lyase: argH (BN45_40132).
Step 6: L-Arginine <=> CO2 + Ammonia. L-Arginine + 2 H2O <=> L-Ornithine + CO2 + 2 Ammonia (R13308, EC 3.5.3.27). Catalysed by arginine dihydrolase: BN45_50680.

Mycolic acid biosynthesis, meromycolic acid + alpha-carboxyacyl-CoA + trehalose => TMM => TDM/mAGP/GMM (module M00887, complete in this genome):
Step 1: Very-long-chain acyl-CoA <=> Very-long-chain alpha-carboxyacyl-CoA. ATP + Very-long-chain acyl-CoA + HCO3- <=> ADP + Orthophosphate + Very-long-chain alpha-carboxyacyl-CoA (R13256, EC 6.4.1.-). Catalysed by acetyl-CoA/propionyl-CoA/long-chain acyl-CoA carboxylase, biotin carboxylase, biotin carboxyl carrier protein: accA; long-chain acyl-CoA carboxylase carboxyl transferase subunit: accD (BN45_110160); propionyl-CoA/long-chain acyl-CoA carboxylase carboxyl transferase subunit: accD (BN45_60317); acyl-CoA carboxylase epsilon subunit: BN45_60319.
Step 2: New starting compound: Meromycolic acid <=> Meromycoloyl-[acp Pks13]. ATP + Meromycolic acid + Acyl-carrier protein <=> AMP + Diphosphate + Meromycoloyl-[acp Pks13] (R13274, EC 6.2.1.-). Catalysed by fatty acyl-AMP ligase FadD32: fadD (BN45_110162).
Step 3: Meromycoloyl-[acp Pks13] + Very-long-chain alpha-carboxyacyl-CoA + alpha,alpha-Trehalose <=> Trehalose mycolic-beta-ketoester. Meromycoloyl-[acp] + Very-long-chain alpha-carboxyacyl-CoA + alpha,alpha-Trehalose <=> Trehalose mycolic-beta-ketoester + CoA + CO2 + Acyl-carrier protein (R13275). Catalysed by polyketide synthase 13: pks (BN45_110161).
Step 4: Trehalose mycolic-beta-ketoester <=> Trehalose monomycolate. Trehalose monomycolate + NADP+ <=> Trehalose mycolic-beta-ketoester + NADPH + H+ (R13276). Catalysed by mycolic acid reductase: BN45_50895.
Step 5: Trehalose monomycolate <=> Trehalose dimycolate. 2 Trehalose monomycolate <=> alpha,alpha-Trehalose + Trehalose dimycolate (R13277, EC 2.3.1.122). Catalysed by diacylglycerol O-acyltransferase / trehalose O-mycolyltransferase / mycolyltransferase Ag85: fbpC (BN45_10146), fbpA (BN45_110165), fbpB (BN45_50153).
Step 6: From the product of step 4: Trehalose monomycolate <=> mAGP. Trehalose monomycolate + AGP <=> alpha,alpha-Trehalose + mAGP (R13278, EC 2.3.1.-). Catalysed by diacylglycerol O-acyltransferase / trehalose O-mycolyltransferase / mycolyltransferase Ag85: fbpC, fbpA, fbpB.
Step 7: From the product of step 4: Trehalose monomycolate + D-Glucose <=> Glucose monomycolate. Trehalose monomycolate + D-Glucose <=> alpha,alpha-Trehalose + Glucose monomycolate (R13280, EC 2.3.1.-). Catalysed by diacylglycerol O-acyltransferase / trehalose O-mycolyltransferase / mycolyltransferase Ag85: fbpC, fbpA, fbpB.

Ornithine biosynthesis, glutamate => ornithine (module M00028, complete in this genome):
Step 1: L-Glutamate <=> N-Acetyl-L-glutamate. Acetyl-CoA + L-Glutamate <=> CoA + N-Acetyl-L-glutamate (R00259, EC 2.3.1.1). Catalysed by amino-acid N-acetyltransferase: BN45_51131; glutamate N-acetyltransferase / amino-acid N-acetyltransferase: argJ (BN45_40126); N-acetylglutamate synthase: BN45_10468.
Step 2: N-Acetyl-L-glutamate <=> N-Acetyl-L-glutamate 5-phosphate. ATP + N-Acetyl-L-glutamate <=> ADP + N-Acetyl-L-glutamate 5-phosphate (R02649, EC 2.7.2.8). Catalysed by acetylglutamate kinase: argB (BN45_40127).
Step 3: N-Acetyl-L-glutamate 5-phosphate <=> N-Acetyl-L-glutamate 5-semialdehyde. N-Acetyl-L-glutamate 5-semialdehyde + Orthophosphate + NADP+ <=> N-Acetyl-L-glutamate 5-phosphate + NADPH + H+ (R03443, EC 1.2.1.38). Catalysed by N-acetyl-gamma-glutamyl-phosphate reductase: argC (BN45_40125).
Step 4: N-Acetyl-L-glutamate 5-semialdehyde <=> N-Acetylornithine. N-Acetylornithine + 2-Oxoglutarate <=> N-Acetyl-L-glutamate 5-semialdehyde + L-Glutamate (R02283, EC 2.6.1.11). Catalysed by acetylornithine/N-succinyldiaminopimelate aminotransferase: argD.
Step 5: N-Acetylornithine <=> L-Ornithine. N-Acetylornithine + L-Glutamate <=> L-Ornithine + N-Acetyl-L-glutamate (R02282, EC 2.3.1.35). Catalysed by glutamate N-acetyltransferase / amino-acid N-acetyltransferase: argJ.

Guanine ribonucleotide biosynthesis, IMP => GDP,GTP (module M00050, complete in this genome):
Step 1: IMP <=> Xanthosine 5'-phosphate. IMP + NAD+ + H2O <=> Xanthosine 5'-phosphate + NADH + H+ (R01130, EC 1.1.1.205). Catalysed by IMP dehydrogenase: guaB (BN45_70055), guaB (BN45_70056).
Step 2: Xanthosine 5'-phosphate <=> GMP. ATP + Xanthosine 5'-phosphate + Ammonia <=> AMP + Diphosphate + GMP (R01230, EC 6.3.5.2). Catalysed by GMP synthase (glutamine-hydrolysing): guaA (BN45_70039). Alternatively: ATP + Xanthosine 5'-phosphate + L-Glutamine + H2O <=> AMP + Diphosphate + GMP + L-Glutamate (R01231, EC 6.3.5.2). Catalysed by GMP synthase (glutamine-hydrolysing): guaA.
Step 3: GMP <=> GDP. ATP + GMP <=> ADP + GDP (R00332, EC 2.7.4.8). Catalysed by guanylate kinase: gmk (BN45_30480).
Step 4: GDP <=> GTP. ATP + GDP <=> ADP + GTP (R00330, EC 2.7.4.6). Catalysed by nucleoside-diphosphate kinase: ndkA.

Pyrimidine ribonucleotide biosynthesis, UMP => UDP/UTP,CDP/CTP (module M00052, complete in this genome):
Step 1: UMP <=> UDP. ATP + UMP <=> ADP + UDP (R00158, EC 2.7.4.22). Catalysed by uridylate kinase: pyrH (BN45_51287).
Step 2: UDP <=> UTP. ATP + UDP <=> ADP + UTP (R00156, EC 2.7.4.6). Catalysed by nucleoside-diphosphate kinase: ndkA.
Step 3: UTP <=> CTP. ATP + UTP + Ammonia <=> ADP + Orthophosphate + CTP (R00571, EC 6.3.4.2). Catalysed by CTP synthase: pyrG (BN45_40174). Alternatively: ATP + UTP + L-Glutamine + H2O <=> ADP + Orthophosphate + CTP + L-Glutamate (R00573, EC 6.3.4.2). Catalysed by CTP synthase: pyrG.
Step 4: CTP <=> CDP. ATP + CDP <=> ADP + CTP (R00570, EC 2.7.4.6). Catalysed by nucleoside-diphosphate kinase: ndkA.

NAD biosynthesis, aspartate => quinolinate => NAD (module M00115, complete in this genome):
Step 1: L-Aspartate <=> Iminoaspartate. L-Aspartate + Oxygen <=> Iminoaspartate + Hydrogen peroxide (R00481, EC 1.4.3.16). Catalysed by L-aspartate oxidase: nadB (BN45_40062).
Step 2: Iminoaspartate <=> Quinolinate. Quinolinate + 2 H2O + Orthophosphate <=> Iminoaspartate + Glycerone phosphate (R04292, EC 2.5.1.72). Catalysed by quinolinate synthase: nadA (BN45_40061).
Step 3: Quinolinate <=> Nicotinate D-ribonucleotide. Nicotinate D-ribonucleotide + Diphosphate + CO2 <=> Quinolinate + 5-Phospho-alpha-D-ribose 1-diphosphate (R03348, EC 2.4.2.19). Catalysed by nicotinate-nucleotide pyrophosphorylase (carboxylating): nadC (BN45_40063).
Step 4: Nicotinate D-ribonucleotide <=> Deamino-NAD+. ATP + Nicotinate D-ribonucleotide <=> Diphosphate + Deamino-NAD+ (R03005, EC 2.7.7.1, 2.7.7.18). Catalysed by nicotinate-nucleotide adenylyltransferase: nadD (BN45_50797); HTH-type transcriptional regulator, transcriptional repressor of NAD biosynthesis genes: nadR (BN45_10234).
Step 5: Deamino-NAD+ <=> NAD+. ATP + Deamino-NAD+ + L-Glutamine + H2O <=> AMP + Diphosphate + NAD+ + L-Glutamate (R00257, EC 6.3.5.1). Catalysed by NAD+ synthase (glutamine-hydrolysing): nadE (BN45_50817).

Pantothenate biosynthesis, valine/L-aspartate => pantothenate (module M00119, complete in this genome):
Step 1: L-Valine <=> 3-Methyl-2-oxobutanoic acid. Reaction R01214 (ilvE), as in step 5 of module M00019.
Step 2: 3-Methyl-2-oxobutanoic acid <=> 2-Dehydropantoate. 5,10-Methylenetetrahydrofolate + 3-Methyl-2-oxobutanoic acid + H2O <=> Tetrahydrofolate + 2-Dehydropantoate (R01226, EC 2.1.2.11). Catalysed by 3-methyl-2-oxobutanoate hydroxymethyltransferase: panB (BN45_50554).
Step 3: 2-Dehydropantoate <=> (R)-Pantoate. (R)-Pantoate + NADP+ <=> 2-Dehydropantoate + NADPH + H+ (R02472, EC 1.1.1.169). Catalysed by 2-dehydropantoate 2-reductase: BN45_50962.
Step 4: New starting compound: L-Aspartate <=> beta-Alanine. L-Aspartate <=> beta-Alanine + CO2 (R00489, EC 4.1.1.11, 4.1.1.15). Catalysed by aspartate 1-decarboxylase: panD (BN45_100114); glutamate decarboxylase: gadB (BN45_70088).
Step 5: (R)-Pantoate + beta-Alanine <=> Pantothenate. ATP + (R)-Pantoate + beta-Alanine <=> AMP + Diphosphate + Pantothenate (R02473, EC 6.3.2.1). Catalysed by pantoate--beta-alanine ligase: panC (BN45_100115).

Coenzyme A biosynthesis, pantothenate => CoA (module M00120, complete in this genome):
Step 1: Pantothenate <=> D-4'-Phosphopantothenate. ATP + Pantothenate <=> ADP + D-4'-Phosphopantothenate (R03018, EC 2.7.1.33). Catalysed by type I pantothenate kinase: coaA (BN45_30134); type III pantothenate kinase: BN45_100113.
Step 2: D-4'-Phosphopantothenate <=> (R)-4'-Phosphopantothenoyl-L-cysteine. CTP + D-4'-Phosphopantothenate + L-Cysteine <=> CMP + Diphosphate + (R)-4'-Phosphopantothenoyl-L-cysteine (R04231, EC 6.3.2.5). Catalysed by phosphopantothenoylcysteine decarboxylase / phosphopantothenate---cysteine ligase: dfp (BN45_30482).
Step 3: (R)-4'-Phosphopantothenoyl-L-cysteine <=> Pantetheine 4'-phosphate. (R)-4'-Phosphopantothenoyl-L-cysteine <=> Pantetheine 4'-phosphate + CO2 (R03269, EC 4.1.1.36). Catalysed by phosphopantothenoylcysteine decarboxylase / phosphopantothenate---cysteine ligase: dfp.
Step 4: Pantetheine 4'-phosphate <=> Dephospho-CoA. ATP + Pantetheine 4'-phosphate <=> Diphosphate + Dephospho-CoA (R03035, EC 2.7.7.3). Catalysed by pantetheine-phosphate adenylyltransferase: kdtB (BN45_51379).
Step 5: Dephospho-CoA <=> CoA. ATP + Dephospho-CoA <=> ADP + CoA (R00130, EC 2.7.1.24). Catalysed by dephospho-CoA kinase: coaE (BN45_40100).

Biotin biosynthesis, pimeloyl-ACP/CoA => biotin (module M00123, complete in this genome):
Step 1: Pimeloyl-[acyl-carrier protein] <=> 8-Amino-7-oxononanoate. Pimeloyl-[acyl-carrier protein] + L-Alanine <=> 8-Amino-7-oxononanoate + Acyl-carrier protein + CO2 (R10124, EC 2.3.1.47). Catalysed by 8-amino-7-oxononanoate synthase: bioF (BN45_10038), bioF (BN45_40048).
Step 2: New starting compound: Pimeloyl-CoA <=> 8-Amino-7-oxononanoate. Pimeloyl-CoA + L-Alanine <=> 8-Amino-7-oxononanoate + CoA + CO2 (R03210, EC 2.3.1.47). Catalysed by 8-amino-7-oxononanoate synthase: bioF.
Step 3: 8-Amino-7-oxononanoate <=> 7,8-Diaminononanoate. S-Adenosyl-L-methionine + 8-Amino-7-oxononanoate <=> S-Adenosyl-4-methylthio-2-oxobutanoate + 7,8-Diaminononanoate (R03231, EC 2.6.1.62). Catalysed by adenosylmethionine---8-amino-7-oxononanoate aminotransferase: bioA (BN45_40047).
Step 4: 7,8-Diaminononanoate <=> Dethiobiotin. ATP + 7,8-Diaminononanoate + CO2 <=> ADP + Orthophosphate + Dethiobiotin (R03182, EC 6.3.3.3). Catalysed by dethiobiotin synthetase: bioD (BN45_40049).
Step 5: Dethiobiotin <=> Biotin. Dethiobiotin + Sulfur donor + 2 S-Adenosyl-L-methionine + 2 e- + 2 H+ <=> Biotin + 2 L-Methionine + 2 5'-Deoxyadenosine (R01078, EC 2.8.1.6). Catalysed by biotin synthase: bioB (BN45_40056).

Ergothioneine biosynthesis, bacteria, histidine => ergothioneine (module M01062, complete in this genome):
Step 1: L-Glutamate + L-Cysteine <=> gamma-L-Glutamyl-L-cysteine. ATP + L-Glutamate + L-Cysteine <=> ADP + Orthophosphate + gamma-L-Glutamyl-L-cysteine (R00894, EC 6.3.2.2). Catalysed by glutamate---cysteine ligase: BN45_110060; glutamate---cysteine ligase / carboxylate-amine ligase: BN45_10473.
Step 2: New starting compound: L-Histidine <=> Hercynine. L-Histidine + 3 S-Adenosyl-L-methionine + H+ <=> Hercynine + 3 S-Adenosyl-L-homocysteine (R01169, EC 2.1.1.44). Catalysed by L-histidine Nalpha-methyltransferase: BN45_110057.
Step 3: gamma-L-Glutamyl-L-cysteine + Hercynine <=> gamma-L-Glutamyl-S-(hercyn-2-yl)-L-cysteine S-oxide. Hercynine + gamma-L-Glutamyl-L-cysteine + Oxygen <=> gamma-L-Glutamyl-S-(hercyn-2-yl)-L-cysteine S-oxide + H2O (R11013, EC 1.14.99.50). Catalysed by gamma-glutamyl hercynylcysteine S-oxide synthase: BN45_110059.
Step 4: gamma-L-Glutamyl-S-(hercyn-2-yl)-L-cysteine S-oxide <=> S-(Hercyn-2-yl)-L-cysteine S-oxide. gamma-L-Glutamyl-S-(hercyn-2-yl)-L-cysteine S-oxide + H2O <=> S-(Hercyn-2-yl)-L-cysteine S-oxide + L-Glutamate (R11021, EC 3.5.1.118). Catalysed by gamma-glutamyl hercynylcysteine S-oxide hydrolase: BN45_110058.
Step 5: S-(Hercyn-2-yl)-L-cysteine S-oxide <=> Ergothioneine. S-(Hercyn-2-yl)-L-cysteine S-oxide + Reduced acceptor <=> Ergothioneine + Pyruvate + Ammonia + Acceptor (R11023, EC 4.4.1.36). Catalysed by hercynylcysteine S-oxide lyase: BN45_110056.

Galactofuranan biosynthesis, decaprenyl phosphate + UDP-GlcNAc (+ dTDP-Rha/UDP-Galf) => GL-5 (module M00888, complete in this genome):
Step 1: Decaprenol phosphate + UDP-N-acetyl-D-glucosamine <=> GlcNAc-pyrophosphoryldecaprenol. UDP-N-acetyl-D-glucosamine + Decaprenol phosphate <=> UMP + GlcNAc-pyrophosphoryldecaprenol (R12075, EC 2.7.8.35). Catalysed by UDP-GlcNAc:undecaprenyl-phosphate/decaprenyl-phosphate GlcNAc-1-phosphate transferase: rfe (BN45_30375).
Step 2: GlcNAc-pyrophosphoryldecaprenol + dTDP-L-rhamnose <=> Rhamnosyl-N-acetyl-glucosaminyl-decaprenyl diphosphate. dTDP-L-rhamnose + GlcNAc-pyrophosphoryldecaprenol <=> dTDP + Rhamnosyl-N-acetyl-glucosaminyl-decaprenyl diphosphate (R12077, EC 2.4.1.289). Catalysed by N-acetylglucosaminyl-diphospho-decaprenol L-rhamnosyltransferase: BN45_60297.
Step 3: Rhamnosyl-N-acetyl-glucosaminyl-decaprenyl diphosphate + UDP-alpha-D-galactofuranose <=> Glycolipid 3. UDP-alpha-D-galactofuranose + Rhamnosyl-N-acetyl-glucosaminyl-decaprenyl diphosphate <=> UDP + Glycolipid 3 (R12078, EC 2.4.1.287). Catalysed by rhamnopyranosyl-N-acetylglucosaminyl-diphospho-decaprenol beta-1,3/1,4-galactofuranosyltransferase: glfT (BN45_110144).
Step 4: Glycolipid 3 <=> Glycolipid 4. UDP-alpha-D-galactofuranose + Glycolipid 3 <=> UDP + Glycolipid 4 (R12079, EC 2.4.1.287). Catalysed by rhamnopyranosyl-N-acetylglucosaminyl-diphospho-decaprenol beta-1,3/1,4-galactofuranosyltransferase: glfT.
Step 5: Glycolipid 4 <=> Glycolipid 5. UDP-alpha-D-galactofuranose + Glycolipid 4 <=> UDP + Glycolipid 5 (R12080, EC 2.4.1.288). Catalysed by galactofuranosylgalactofuranosylrhamnosyl-N-acetylglucosaminyl-diphospho-decaprenol beta-1,5/1,6-galactofuranosyltransferase: glfT (BN45_110169).

GABA (gamma-Aminobutyrate) shunt (module M00027, complete in this genome):
Step 1: L-Glutamate <=> 4-Aminobutanoate. L-Glutamate <=> 4-Aminobutanoate + CO2 (R00261, EC 4.1.1.15). Catalysed by glutamate decarboxylase: gadB.
Step 2: 4-Aminobutanoate <=> Succinate semialdehyde. 4-Aminobutanoate + 2-Oxoglutarate <=> Succinate semialdehyde + L-Glutamate (R01648, EC 2.6.1.19). Catalysed by 4-aminobutyrate aminotransferase / (S)-3-amino-2-methylpropionate transaminase / 5-aminovalerate transaminase: gabT (BN45_50980).
Step 3: Succinate semialdehyde <=> Succinate. Succinate semialdehyde + NAD+ + H2O <=> Succinate + NADH + H+ (R00713, EC 1.2.1.16). Catalysed by succinate-semialdehyde dehydrogenase / glutarate-semialdehyde dehydrogenase: gabD (BN45_10257), gabD (BN45_40222). Alternatively: Succinate semialdehyde + NADP+ + H2O <=> Succinate + NADPH + H+ (R00714, EC 1.2.1.16, 1.2.1.79). Catalysed by succinate-semialdehyde dehydrogenase / glutarate-semialdehyde dehydrogenase: gabD.

Adenine ribonucleotide biosynthesis, IMP => ADP,ATP (module M00049, complete in this genome):
Step 1: IMP <=> N6-(1,2-Dicarboxyethyl)-AMP. GTP + IMP + L-Aspartate <=> GDP + Orthophosphate + N6-(1,2-Dicarboxyethyl)-AMP (R01135, EC 6.3.4.4). Catalysed by adenylosuccinate synthase: purA (BN45_10397).
Step 2: N6-(1,2-Dicarboxyethyl)-AMP <=> AMP. N6-(1,2-Dicarboxyethyl)-AMP <=> Fumarate + AMP (R01083, EC 4.3.2.2). Catalysed by adenylosuccinate lyase: BN45_20046.
Step 3: AMP <=> ADP. ATP + AMP <=> 2 ADP (R00127, EC 2.7.4.3). Catalysed by adenylate kinase: adk (BN45_10840).
Step 4: ADP <=> ATP. ATP + NDP <=> ADP + Nucleoside triphosphate (R00331, EC 2.7.4.6). Catalysed by nucleoside-diphosphate kinase: ndkA.

Assimilatory sulfate reduction, sulfate => H2S (module M00176, complete in this genome):
Step 1: Sulfate <=> Adenylyl sulfate. ATP + Sulfate <=> Diphosphate + Adenylyl sulfate (R00529, EC 2.7.7.4). Catalysed by bifunctional enzyme CysN/CysC: BN45_30356; sulfate adenylyltransferase subunit 2: cysD (BN45_30355).
Step 2: Adenylyl sulfate <=> 3'-Phosphoadenylyl sulfate. ATP + Adenylyl sulfate <=> ADP + 3'-Phosphoadenylyl sulfate (R00509, EC 2.7.1.25). Catalysed by bifunctional enzyme CysN/CysC: BN45_30356.
Step 3: 3'-Phosphoadenylyl sulfate <=> Sulfite. Thioredoxin + 3'-Phosphoadenylyl sulfate <=> Thioredoxin disulfide + Sulfite + Adenosine 3',5'-bisphosphate (R02021, EC 1.8.4.8). Catalysed by phosphoadenosine phosphosulfate reductase: cysH (BN45_50765).
Step 4: Sulfite <=> Hydrogen sulfide. Hydrogen sulfide + 6 Oxidized ferredoxin + 3 H2O <=> Sulfite + 6 Reduced ferredoxin + 6 H+ (R00859, EC 1.8.7.1). Catalysed by sulfite reductase (ferredoxin): sirA (BN45_50764).

UDP-Glc biosynthesis, Glc => UDP-Glc (module M00549, complete in this genome):
Step 1: alpha-D-Glucose <=> alpha-D-Glucose 6-phosphate. Reaction R01786 (BN45_10744), as in step 1 of module M00001. Alternatively: Reaction R02189 (ppgK), as in step 1 of module M00001.
Step 2: alpha-D-Glucose 6-phosphate <=> D-Glucose 1-phosphate. D-Glucose 1-phosphate <=> alpha-D-Glucose 6-phosphate (R00959, EC 5.4.2.2). Catalysed by phosphoglucomutase: pgm (BN45_60056).
Step 3: D-Glucose 1-phosphate <=> UDP-glucose. UTP + D-Glucose 1-phosphate <=> Diphosphate + UDP-glucose (R00289, EC 2.7.7.9). Catalysed by UTP--glucose-1-phosphate uridylyltransferase: galU (BN45_30021).

Glycine cleavage system (module M00621, complete in this genome):
Step 1: Glycine + Lipoylprotein <=> [Protein]-S8-aminomethyldihydrolipoyllysine + CO2 (R03425, EC 1.4.4.2). Catalysed by glycine cleavage system P protein (glycine dehydrogenase): gcvP (BN45_50095).
Step 2: [Protein]-S8-aminomethyldihydrolipoyllysine + Tetrahydrofolate <=> Dihydrolipoylprotein + 5,10-Methylenetetrahydrofolate + Ammonia (R04125, EC 2.1.2.10). Catalysed by glycine cleavage system T protein (aminomethyltransferase): gcvT (BN45_50537).
Step 3: Dihydrolipoylprotein <=> Lipoylprotein. Dihydrolipoylprotein + NAD+ <=> Lipoylprotein + NADH + H+ (R03815, EC 1.8.1.4). Catalysed by dihydrolipoyl dehydrogenase: lpd.
Step 4: From the substrate of step 2: Glycine + Tetrahydrofolate <=> Ammonia + 5,10-Methylenetetrahydrofolate. Glycine + Tetrahydrofolate + NAD+ <=> 5,10-Methylenetetrahydrofolate + Ammonia + CO2 + NADH + H+ (R01221, EC 1.4.1.27). Catalysed by glycine cleavage system P protein (glycine dehydrogenase): gcvP; dihydrolipoyl dehydrogenase: lpd; glycine cleavage system T protein (aminomethyltransferase): gcvT; glycine cleavage system H protein: gcvH (BN45_50089).

Leucine biosynthesis, 2-oxoisovalerate => 2-oxoisocaproate (module M00432, complete in this genome):
Step 1: 3-Methyl-2-oxobutanoic acid + Acetyl-CoA <=> alpha-Isopropylmalate. alpha-Isopropylmalate + CoA <=> Acetyl-CoA + 3-Methyl-2-oxobutanoic acid + H2O (R01213, EC 2.3.3.13). Catalysed by 2-isopropylmalate synthase: leuA (BN45_110069).
Step 2: alpha-Isopropylmalate => (2R,3S)-3-Isopropylmalate. alpha-Isopropylmalate <=> 2-Isopropylmaleate + H2O (R03968, EC 4.2.1.33). Catalysed by 3-isopropylmalate/(R)-2-methylmalate dehydratase large subunit: leuC (BN45_51403); 3-isopropylmalate/(R)-2-methylmalate dehydratase small subunit: leuD (BN45_51402). Then: (2R,3S)-3-Isopropylmalate <=> 2-Isopropylmaleate + H2O (R04001, EC 4.2.1.33). Catalysed by 3-isopropylmalate/(R)-2-methylmalate dehydratase large subunit: leuC; 3-isopropylmalate/(R)-2-methylmalate dehydratase small subunit: leuD.
Step 3: (2R,3S)-3-Isopropylmalate <=> 4-Methyl-2-oxopentanoate. (2R,3S)-3-Isopropylmalate + NAD+ <=> (2S)-2-Isopropyl-3-oxosuccinate + NADH + H+ (R04426, EC 1.1.1.85). Catalysed by 3-isopropylmalate dehydrogenase: leuB (BN45_51415). Then: 4-Methyl-2-oxopentanoate + CO2 <=> (2S)-2-Isopropyl-3-oxosuccinate (R01652). Non-enzymatic.

dTDP-L-Rha biosynthesis, Glc-1P => dTDP-L-Rha (module M00793, complete in this genome):
Step 1: D-Glucose 1-phosphate <=> dTDP-glucose. dTTP + D-Glucose 1-phosphate <=> Diphosphate + dTDP-glucose (R02328, EC 2.7.7.24). Catalysed by glucose-1-phosphate thymidylyltransferase: rmlA (BN45_10365).
Step 2: dTDP-glucose <=> dTDP-4-oxo-6-deoxy-D-glucose. dTDP-glucose <=> dTDP-4-oxo-6-deoxy-D-glucose + H2O (R06513, EC 4.2.1.46). Catalysed by dTDP-glucose 4,6-dehydratase: rfbB (BN45_110146), rmlB (BN45_70121).
Step 3: dTDP-4-oxo-6-deoxy-D-glucose <=> dTDP-4-dehydro-beta-L-rhamnose (R06514, EC 5.1.3.13). Catalysed by dTDP-4-dehydrorhamnose 3,5-epimerase: rmlC (BN45_70122).
Step 4: dTDP-4-dehydro-beta-L-rhamnose <=> dTDP-L-rhamnose. dTDP-L-rhamnose + NADP+ <=> dTDP-4-dehydro-beta-L-rhamnose + NADPH + H+ (R02777, EC 1.1.1.133). Catalysed by dTDP-4-dehydrorhamnose reductase: rmlD (BN45_60298).

Glycogen biosynthesis, glucose-1P => glycogen/starch (module M00854, complete in this genome):
Step 1: D-Glucose 1-phosphate <=> UDP-glucose. Reaction R00289 (galU), as in step 3 of module M00549.
Step 2: UDP-glucose <=> Amylose. UDP-glucose + Amylose <=> UDP + Amylose (R00292, EC 2.4.1.11). Catalysed by glycogen synthase: BN45_60009.
Step 3: From the substrate of step 1: D-Glucose 1-phosphate <=> ADP-glucose. ATP + D-Glucose 1-phosphate <=> Diphosphate + ADP-glucose (R00948, EC 2.7.7.27). Catalysed by glucose-1-phosphate adenylyltransferase: glgC (BN45_30275).
Step 4: ADP-glucose <=> Amylose. Reaction R02421. No gene is listed for this step.
Step 5: Amylose <=> Starch (R02110, EC 2.4.1.18). Catalysed by 1,4-alpha-glucan branching enzyme: glgB (BN45_30408); 1,4-alpha-glucan branching enzyme: BN45_60008.

Lipoic acid biosynthesis, plants and bacteria, octanoyl-ACP => dihydrolipoyl-E2/H (module M00881, complete in this genome):
Step 1: Octanoyl-[acp] <=> [Lipoyl-carrier protein E2]-N6-octanoyl-L-lysine. Octanoyl-[acp] + Lipoyl-carrier protein E2 <=> [Lipoyl-carrier protein E2]-N6-octanoyl-L-lysine + Acyl-carrier protein (R12427, EC 2.3.1.181). Catalysed by lipoyl(octanoyl) transferase: lipB (BN45_50544).
Step 2: [Lipoyl-carrier protein E2]-N6-octanoyl-L-lysine <=> Enzyme N6-(dihydrolipoyl)lysine. [Lipoyl-carrier protein E2]-N6-octanoyl-L-lysine + [Fe-S] cluster scaffold protein carrying a [4Fe-4S]2+ cluster + 2 S-Adenosyl-L-methionine + 2 Reduced [2Fe-2S] ferredoxin + 8 H+ <=> Enzyme N6-(dihydrolipoyl)lysine + [Fe-S] cluster scaffold protein + 2 Hydrogen sulfide + 4 Fe2+ + 2 L-Methionine + 2 5'-Deoxyadenosine + 2 Oxidized [2Fe-2S] ferredoxin (R12423, EC 2.8.1.8). Catalysed by lipoyl synthase: lipA (BN45_50545).
Step 3: From the substrate of step 1: Octanoyl-[acp] <=> [Glycine cleavage system H]-N6-octanoyl-L-lysine. Octanoyl-[acp] + Glycine cleavage system H <=> [Glycine cleavage system H]-N6-octanoyl-L-lysine + Acyl-carrier protein (R12428, EC 2.3.1.181). Catalysed by lipoyl(octanoyl) transferase: lipB.
Step 4: [Glycine cleavage system H]-N6-octanoyl-L-lysine <=> Dihydrolipoylprotein. [Glycine cleavage system H]-N6-octanoyl-L-lysine + [Fe-S] cluster scaffold protein carrying a [4Fe-4S]2+ cluster + 2 S-Adenosyl-L-methionine + 2 Reduced [2Fe-2S] ferredoxin + 8 H+ <=> Dihydrolipoylprotein + [Fe-S] cluster scaffold protein + 2 Hydrogen sulfide + 4 Fe2+ + 2 L-Methionine + 2 5'-Deoxyadenosine + 2 Oxidized [2Fe-2S] ferredoxin (R12424, EC 2.8.1.8). Catalysed by lipoyl synthase: lipA.

Proline metabolism (module M00972, complete in this genome):
Step 1: L-Ornithine <=> L-Glutamate 5-semialdehyde. L-Ornithine + 2-Oxoglutarate <=> L-Glutamate 5-semialdehyde + L-Glutamate (R00667, EC 2.6.1.13). Catalysed by ornithine--oxo-acid transaminase: rocD (BN45_50679).
Step 2: L-Glutamate 5-semialdehyde <=> (S)-1-Pyrroline-5-carboxylate. L-Glutamate 5-semialdehyde <=> (S)-1-Pyrroline-5-carboxylate + H2O (R03314). Non-enzymatic.
Step 3: (S)-1-Pyrroline-5-carboxylate <=> L-Proline. L-Proline + NAD+ <=> (S)-1-Pyrroline-5-carboxylate + NADH + H+ (R01248, EC 1.5.1.2). Catalysed by pyrroline-5-carboxylate reductase: proC (BN45_10552). Alternatively: L-Proline + NADP+ <=> (S)-1-Pyrroline-5-carboxylate + NADPH + H+ (R01251, EC 1.5.1.2). Catalysed by pyrroline-5-carboxylate reductase: proC.
Step 4: L-Proline <=> (S)-1-Pyrroline-5-carboxylate. L-Proline + Quinone <=> (S)-1-Pyrroline-5-carboxylate + Hydroquinone (R01253, EC 1.5.5.2). Catalysed by proline dehydrogenase: BN45_30250.

Serine biosynthesis, glycerate-3P => serine (module M00020, complete in this genome):
Step 1: 3-Phospho-D-glycerate <=> 3-Phosphonooxypyruvate. 3-Phospho-D-glycerate + NAD+ <=> 3-Phosphonooxypyruvate + NADH + H+ (R01513, EC 1.1.1.95). Catalysed by D-3-phosphoglycerate dehydrogenase / 2-oxoglutarate reductase: serA (BN45_10835), serA (BN45_51416).
Step 2: 3-Phosphonooxypyruvate <=> O-Phospho-L-serine. O-Phospho-L-serine + 2-Oxoglutarate <=> 3-Phosphonooxypyruvate + L-Glutamate (R04173, EC 2.6.1.52). Catalysed by phosphoserine aminotransferase: serC (BN45_20174).
Step 3: O-Phospho-L-serine <=> L-Serine. O-Phospho-L-serine + H2O <=> L-Serine + Orthophosphate (R00582, EC 3.1.3.3). Catalysed by phosphoserine phosphatase: serB (BN45_60023).

C10-C20 isoprenoid biosynthesis, bacteria (module M00364, complete in this genome):
Step 1: Dimethylallyl diphosphate + Isopentenyl diphosphate <=> Geranyl diphosphate. Dimethylallyl diphosphate + Isopentenyl diphosphate <=> Diphosphate + Geranyl diphosphate (R01658, EC 2.5.1.1). Catalysed by geranylgeranyl diphosphate synthase, type I: grcC (BN45_30017), BN45_50499, idsA (BN45_70041).
Step 2: Geranyl diphosphate + Isopentenyl diphosphate <=> trans,trans-Farnesyl diphosphate. Geranyl diphosphate + Isopentenyl diphosphate <=> Diphosphate + trans,trans-Farnesyl diphosphate (R02003, EC 2.5.1.10). Catalysed by geranylgeranyl diphosphate synthase, type I: grcC, BN45_50499, idsA.
Step 3: trans,trans-Farnesyl diphosphate + Isopentenyl diphosphate <=> Geranylgeranyl diphosphate. trans,trans-Farnesyl diphosphate + Isopentenyl diphosphate <=> Diphosphate + Geranylgeranyl diphosphate (R02061, EC 2.5.1.29). Catalysed by geranylgeranyl diphosphate synthase, type I: grcC, BN45_50499, idsA.

Proline biosynthesis, glutamate => proline (module M00015, complete in this genome):
Step 1: L-Glutamate <=> L-Glutamyl 5-phosphate. ATP + L-Glutamate <=> ADP + L-Glutamyl 5-phosphate (R00239, EC 2.7.2.11). Catalysed by glutamate 5-kinase: proB (BN45_50818).
Step 2: L-Glutamyl 5-phosphate <=> L-Glutamate 5-semialdehyde. L-Glutamate 5-semialdehyde + Orthophosphate + NADP+ <=> L-Glutamyl 5-phosphate + NADPH + H+ (R03313, EC 1.2.1.41). Catalysed by glutamate-5-semialdehyde dehydrogenase: proA (BN45_50804).
